HOT1A3_2OrMore_nogap_model_SEED_model (wosnat/HOT1A3-model): Pentose and glucuronate interconversions
Organism: an organism or community that the file does not name
11 reactions and 8 genes.
The model file names no subsystems; reactions are grouped by the subsystem or pathway that their identifiers have in BiGG, VMH, KEGG or MetaCyc, so a group may be only a fragment of its pathway.

1. 5-Dehydro-4-deoxy-D-glucuronate ketol-isomerase (rxn03043_c0), EC 5.3.1.17
   5-Dehydro-4-deoxy-D-glucuronate <=> 2,5-Diketo-3-deoxy-D-gluconate  (cytosol_0)
   Genes: ACZ81_RS11850

2. 2-Dehydro-3-deoxy-D-gluconate:NAD+ 5-oxidoreductase (rxn01124_c0), EC 1.1.1.125, 1.1.1.127
   NAD + 2-keto-3-deoxygluconate <=> NADH + H+ + 2,5-Diketo-3-deoxy-D-gluconate  (cytosol_0)
   Genes: ACZ81_RS11845

3. UTP:alpha-D-glucose-1-phosphate uridylyltransferase (rxn00213_c0), EC 2.7.7.9
   UTP + Glucose-1-phosphate => PPi + UDP-glucose  (cytosol_0)
   Genes: ACZ81_RS04730

4. UDP glucose NAD plus 6 oxidoreductase (rxn00211_c0), EC 1.1.1.22
   H2O + 2 NAD + UDP-glucose <=> 2 NADH + 3 H+ + UDPglucuronate  (cytosol_0)
   Genes: ACZ81_RS17035

5. D Galacturonate aldose ketose isomerase (rxn01457_c0), EC 5.3.1.12
   D-Galacturonate <=> D-Tagaturonate  (cytosol_0)
   Genes: ACZ81_RS11880

6. D-Galacturonate aldose-ketose-isomerase (rxn15293_c0), EC 5.3.1.12
   galacturonate <=> D-Tagaturonate  (cytosol_0)
   Genes: ACZ81_RS11880

7. L-ribulose-5-phosphate 3-epimerase (rxn02321_c0), EC 5.-.-.-, 5.1.3.1, 5.1.3.22
   L-ribulose-5-phosphate <=> L-Xylulose 5-phosphate  (cytosol_0)
   Genes: ACZ81_RS01925

8. D altronate hydro lyase 2 dehydro 3 deoxy D gluconate forming (rxn01122_c0), EC 4.2.1.7
   D-Altronate => H2O + 2-keto-3-deoxygluconate  (cytosol_0)
   Genes: ACZ81_RS11875

9. D-Mannonate:NAD+ 5-oxidoreductase (rxn01775_c0), EC 1.1.1.57
   NAD + D-Mannonate <=> NADH + H+ + D-Fructuronate  (cytosol_0)
   Genes: ACZ81_RS11885

10. D glucuronate aldose ketose isomerase (rxn01080_c0), EC 5.3.1.12
   Glucuronate <=> D-Fructuronate  (cytosol_0)
   Genes: ACZ81_RS11880

11. D-glucuronate aldose-ketose-isomerase (rxn15213_c0), EC 5.3.1.12
   beta-D-Glucuronic acid <=> D-Fructuronate  (cytosol_0)
   Genes: ACZ81_RS11880

Genes: ACZ81_RS17035, ACZ81_RS11850, ACZ81_RS04730, ACZ81_RS11845, ACZ81_RS11880, ACZ81_RS01925, ACZ81_RS11875, ACZ81_RS11885